purine deoxyribonucleosides degradation I in an organism or community that the file does not name
Subsystem of bin_084 (David-Lee86/min-com-choc), a genome-scale metabolic model of an organism or community that the file does not name. It holds 4 reactions and 4 genes.

reaction | equation | compartment | EC | gene rule | PMID
adenosine deaminase | 2'-deoxyadenosine + H2O + H+ → 2'-deoxyinosine + ammonium | cytosol | - | (bin_084_contig1_68124_69122_+) or (bin_084_contig3_544803_545231_-) or (bin_084_contig1_622941_623582_+) | -
Deoxyinosine:orthophosphate ribosyltransferase | 2'-deoxyinosine + phosphate ⇌ hypoxanthine + 2-deoxy-α-D-ribose 1-phosphate | cytosol | - | bin_084_contig1_764773_765057_- | -
Deoxyguanosine:orthophosphate ribosyltransferase | 2'-deoxyguanosine + phosphate ⇌ guanine + 2-deoxy-α-D-ribose 1-phosphate | cytosol | - | bin_084_contig1_764773_765057_- | -
Deoxyadenosine:orthophosphate ribosyltransferase | 2'-deoxyadenosine + phosphate ⇌ adenine + 2-deoxy-α-D-ribose 1-phosphate | cytosol | - | bin_084_contig1_764773_765057_- | -

Genes: bin_084_contig1_68124_69122_+, bin_084_contig3_544803_545231_-, bin_084_contig1_622941_623582_+, bin_084_contig1_764773_765057_-